cob(II)yrinate a,c-diamide biosynthesis I (early cobalt insertion) in an organism or community that the file does not name
Subsystem of filtered-Reactions.tbl (DriesClose/Validation-PaRMMoSaHN), a genome-scale metabolic model of an organism or community that the file does not name. It holds 5 reactions and 4 genes.

1. S-Adenosyl-L-methionine:uroporphyrin-III C-methyltransferase (rxn02287_c0), EC 2.1.1.107
   2 S-Adenosyl-L-methionine + UroporphyrinogenIII ⇌ H+ + 2 S-Adenosyl-homocysteine + Precorrin 2  (cytosol)
   Genes: BCPNCO_00540 or BCPNCO_00545
   KEGG R03194; MetaNetX MNXR105137

2. S-adenosyl-L-methionine:uroporphyrinogen-III C-methyltransferase (rxn05005_c0), EC 2.1.1.107
   S-Adenosyl-L-methionine + UroporphyrinogenIII ⇌ H+ + S-Adenosyl-homocysteine + Precorrin 1  (cytosol)
   Genes: BCPNCO_00540 or BCPNCO_00545
   KEGG R07237; MetaNetX MNXR110922

3. S-adenosyl-L-methionine:precorrin-1 C-methyltransferase (rxn05006_c0), EC 2.1.1.107
   S-Adenosyl-L-methionine + Precorrin 1 ⇌ S-Adenosyl-homocysteine + Precorrin 2  (cytosol)
   Genes: BCPNCO_00540 or BCPNCO_00545
   KEGG R07238; MetaNetX MNXR110923

4. S-adenosyl-L-methionine:cobalt-precorrin-5B (C1)-methyltransferase (rxn07587_c0), EC 2.1.1.195
   S-Adenosyl-L-methionine + Cobalt-precorrin 5B ⇌ S-Adenosyl-homocysteine + Cobalt-precorrin 6  (cytosol)
   Genes: BCPNCO_07195
   KEGG R07773; MetaNetX MNXR96835

5. Cobaltochelatase (rxn04045_c0), EC 4.99.1.3
   Precorrin 2 + Co2+ → 3 H+ + Cobalt-precorrin 2  (cytosol)
   Genes: BCPNCO_07175

Genes: BCPNCO_00540, BCPNCO_00545, BCPNCO_07175, BCPNCO_07195